pyrimidine deoxyribonucleotide phosphorylation in an organism or community that the file does not name
Subsystem of BH (cumbof/muODE), a genome-scale metabolic model of an organism or community that the file does not name. It holds 17 reactions and 3 genes.

1. ATP:2'-deoxy-5-hydroxymethylcytidine-5'-diphosphate phosphotransferase (rxn00107_c0), EC 2.7.4.6
   ATP + 2'-Deoxy-5-hydroxymethylcytidine-5'-diphosphate <=> ADP + 2'-Deoxy-5-hydroxymethylcytidine-5'-triphosphate  (cytosol)
   Genes: CP136423_1_2560

2. ATP:UDP phosphotransferase (rxn00117_c0), EC 2.7.4.6
   ATP + UDP <=> ADP + UTP  (cytosol)
   Genes: CP136423_1_2560

3. ATP:UMP phosphotransferase (rxn00119_c0), EC 2.7.4.22, 2.7.4.14
   H+ + ATP + UMP <=> ADP + UDP  (cytosol)
   Genes: CP136423_1_1701 or CP136423_1_2320

4. ATP:GDP phosphotransferase (rxn00237_c0), EC 2.7.4.6
   ATP + GDP <=> ADP + GTP  (cytosol)
   Genes: CP136423_1_2560

5. ATP:nucleoside-diphosphate phosphotransferase (rxn00238_c0), EC 2.7.4.6
   ATP + NDP <=> ADP + NTP  (cytosol)
   Genes: CP136423_1_2560

6. ATP:CMP phosphotransferase (rxn00364_c0), EC 2.7.4.22, 2.7.4.14
   H+ + ATP + CMP => ADP + CDP  (cytosol)
   Genes: CP136423_1_1701 or CP136423_1_2320

7. ATP:CDP phosphotransferase (rxn00409_c0), EC 2.7.4.6
   ATP + CDP <=> ADP + CTP  (cytosol)
   Genes: CP136423_1_2560

8. ATP:IDP phosphotransferase (rxn00515_c0), EC 2.7.4.6
   ATP + IDP <=> ADP + ITP  (cytosol)
   Genes: CP136423_1_2560

9. ATP:dADP phosphotransferase (rxn00839_c0), EC 2.7.4.6
   ATP + dADP <=> ADP + dATP  (cytosol)
   Genes: CP136423_1_2560

10. ATP:dCMP phosphotransferase (rxn01219_c0), EC 2.7.4.22, 2.7.4.14
   H+ + ATP + dCMP <=> ADP + dCDP  (cytosol)
   Genes: CP136423_1_1701 or CP136423_1_2320

11. ATP:dCDP phosphotransferase (rxn01673_c0), EC 2.7.4.6
   ATP + dCDP <=> ADP + dCTP  (cytosol)
   Genes: CP136423_1_2560

12. ATP:(d)GMP phosphotransferase (rxn01509_c0), EC 2.7.4.8
   H+ + ATP + dGMP <=> ADP + dGDP  (cytosol)

13. ATP:dGDP phosphotransferase (rxn01353_c0), EC 2.7.4.6
   ATP + dGDP <=> ADP + dGTP  (cytosol)
   Genes: CP136423_1_2560

14. ATP:dTDP phosphotransferase (rxn01512_c0), EC 2.7.4.6
   ATP + dTDP <=> ADP + TTP  (cytosol)
   Genes: CP136423_1_2560

15. ATP:dUDP phosphotransferase (rxn01678_c0), EC 2.7.4.6
   ATP + dUDP <=> ADP + dUTP  (cytosol)
   Genes: CP136423_1_2560

16. ATP:dIDP phosphotransferase (rxn02517_c0), EC 2.7.4.6
   ATP + dIDP <=> ADP + dITP  (cytosol)
   Genes: CP136423_1_2560

17. ATP:deoxynucleoside-phosphate phosphotransferase (rxn06630_c0), EC 2.7.4.25, 2.7.4.14, 2.7.4.13
   ATP + Deoxynucleoside phosphate <=> ADP + Deoxynucleoside diphosphate  (cytosol)
   Genes: CP136423_1_1701